Terpenoid backbone biosynthesis in Apple proliferation phytoplasma
Subsystem of Path2Models BMID000000140340, a genome-scale metabolic model of Apple proliferation phytoplasma. It holds 1 reaction and 1 gene.
The model assigns no subsystems; reactions are grouped by the KEGG pathway of their KEGG reaction, so a group may be only a fragment of its pathway. Arrows are two-way because the pipeline did not curate directions.

reaction | equation | compartment | EC | gene rule | PMID
MNXR55990_i: (2E,6E)-farnesyl-diphosphate:isopentenyl-diphosphate cistransferase (adding 8 isopentenyl units) | Farnesyl diphosphate + 8 Isopentenyl diphosphate <-> 8 diphosphate(3-) + Undecaprenyl diphosphate | intracellular | 2.5.1.31 | MetaCyc_GC0T_187_MONOMER | -